Arginine and proline metabolism in Escherichia coli KO11
Subsystem of AGORA2 Escherichia coli KO11, a genome-scale metabolic model of Escherichia coli KO11, version 2.01. It holds 35 reactions and 29 genes.

reaction | equation | compartment | EC | gene rule | PMID
5DOAN: 5-deoxyadenosine nuclosidase | 5-Deoxyadenosine + H2O → 5-deoxyribose + Adenine | cytosol | - | - | -
ACONMT: Trans-aconitate methyltransferase | trans-Aconitate + S-Adenosyl-L-methionine → E-3-carboxy-2-pentenedioate 6-methyl ester + S-Adenosyl-L-homocysteine | cytosol | 2.1.1.144 | KO11_RS16340 | -
ACOTA: acetylornithine transaminase | N(2)-acetyl-L-ornithine + 2-Oxoglutarate ⇌ 2-acetamido-5-oxopentanoate + L-glutamate | cytosol | 2.6.1.11 | 595495.5.4428_7.peg | -
GLU5K: glutamate 5-kinase | ATP + L-glutamate → ADP + L-Glutamate 5-phosphate | cytosol | 2.7.2.11 | 595495.5.3617.peg | -
G5SDr: Glutamate-5-semialdehyde dehydrogenase, reversible | L-Glutamate 5-phosphate + H+ + NADPH ⇌ L-Glutamate 5-semialdehyde + NADP+ + phosphate | cytosol | 1.2.1.41 | 595495.5.3616.peg | -
ORNTAC: ornithine transacetylase | N(2)-acetyl-L-ornithine + L-glutamate ⇌ N-acetyl-L-glutamate(2-) + Ornithine | cytosol | 2.3.1.35 | 595495.5.4429.peg | -
ACGK: acetylglutamate kinase | N-acetyl-L-glutamate(2-) + ATP → N-acetyl-L-gamma-glutamyl phosphate(3-) + ADP | cytosol | 2.7.2.8 | KO11_RS02680 | -
ADMDC: Adenosylmethionine Decarboxylase | S-Adenosyl-L-methionine + H+ → S-Adenosylmethioninamine + CO2 | cytosol | 4.1.1.50 | KO11_RS00610 | -
ALPHNH: allophanate hydrolase | Allophanate + H2O + 3 H+ → 2 CO2 + 2 Ammonium | cytosol | 3.5.1.54 | KO11_RS21140 and KO11_RS21135 | -
AMID: amidase | 4-Guanidinobutanamide + H2O → 4-Guanidinobutanoate + Ammonium | cytosol | 3.5.1.4 | KO11_RS01230 | -
AMID2: amidase | H2O + 2-Phenylacetamide → Ammonium + phenylacetate | cytosol | 3.5.1.4 | KO11_RS01230 | -
AMID4: amidase | Acetamide + H2O → Acetate + Ammonium | cytosol | 3.5.1.4 | KO11_RS01230 | -
AMID5: amidase | Acrylamide + H2O → acrylate + Ammonium | cytosol | 3.5.1.4 | KO11_RS01230 | -
ARGDC: arginine decarboxylase | L-arginine + H+ → agmatinium(2+) + CO2 | cytosol | 4.1.1.19 | KO11_RS01835 or KO11_RS08445 | -
AGMT: agmatinase | agmatinium(2+) + H2O → Putrescine + Urea | cytosol | 3.5.3.11 | KO11_RS08455 | -
PTRCTA: Putrescine Transaminase | 2-Oxoglutarate + Putrescine → 4-Aminobutanal + L-glutamate | cytosol | 2.6.1.29 | KO11_RS07690 | -
AST: Arginine succinyltransferase | L-arginine + Succinyl-CoA → CoA + H+ + N2-Succinyl-L-arginine | cytosol | 2.3.1.109 | KO11_RS14715 | -
SADH: Succinylarginine dihydrolase | 2 H2O + 2 H+ + N2-Succinyl-L-arginine → CO2 + 2 Ammonium + N2-Succinyl-L-ornithine | cytosol | 2.6.1.69 | KO11_RS14725 | -
SOTA: Succinylornithine transaminase | 2-Oxoglutarate + N2-Succinyl-L-ornithine → L-glutamate + N2-Succinyl-L-glutamate 5-semialdehyde | cytosol | 2.6.1.81 | KO11_RS14710 | -
SGSAD: Succinylglutamic semialdehyde dehydrogenase | H2O + NAD+ + N2-Succinyl-L-glutamate 5-semialdehyde → 2 H+ + NADH + N2-Succinyl-L-glutamate | cytosol | 1.2.1.71 | KO11_RS14720 | -
SGDS: Succinylglutamate desuccinylase | H2O + N2-Succinyl-L-glutamate → L-glutamate + Succinate | cytosol | 3.5.1.96 | KO11_RS14730 | -
CBMK: Carbamate kinase | ATP + CO2 + Ammonium → ADP + Carbamoyl phosphate + 2 H+ | cytosol | - | KO11_RS22995 or KO11_RS21990 | -
EHGLAT: L-Erythro-4-Hydroxyglutamate:2-Oxoglutarate Aminotransferase | 2-Oxoglutarate + erythro-4-hydroxy-L-glutamate(1-) → 4-hydroxy-2-oxoglutarate(2-) + L-glutamate | cytosol | 2.6.1.1 | KO11_RS18965 | -
DDPGA: 2-dehydro-3-deoxy-phosphogluconate aldolase | 4-hydroxy-2-oxoglutarate(2-) ⇌ glyoxylate + Pyruvate | cytosol | 4.1.2.14 | KO11_RS14145 and KO11_RS14145 | -
GGGABADr: gamma-glutamyl-gamma aminobutyric acid dehydrogenase | gamma-glutamyl-gamma-butyraldehyde + H2O + NADP+ ⇌ gamma-glutamyl-gamma aminobutyric acid + 2 H+ + NADPH | cytosol | 1.2.1.- | KO11_RS17065 | -
GGGABARr: Gamma-glutamyl-gamma aminobutyric acid dehydrogenase, NAD | gamma-glutamyl-gamma-butyraldehyde + H2O + NAD+ ⇌ gamma-glutamyl-gamma aminobutyric acid + 2 H+ + NADH | cytosol | 1.2.1.- | KO11_RS17065 | -
MTAN: methylthioadenosine nucleosidase | 5-Methylthioadenosine + H2O → 5-Methylthio-D-ribose + Adenine | cytosol | 3.2.2.16 | KO11_RS00810 and KO11_RS00810 | -
P5CRyr: L-ProlineNADP+ 5-oxidoreductase | NADP+ + L-proline ⇌ 1-Pyrroline-5-carboxylate + 2 H+ + NADPH | cytosol | 1.5.1.2 | KO11_RS22680 | -
PRO1x: L-ProlineNAD+ 5-Oxidoreductase | NAD+ + L-proline → 1-Pyrroline-5-carboxylate + 2 H+ + NADH | cytosol | 1.5.1.2, 1.5.99.8 | KO11_RS22680 | -
PROD2: Proline Dehydrogenase | FAD + L-proline → 1-Pyrroline-5-carboxylate + FADH2 + H+ | cytosol | 1.5.-.-, 1.5.99.8 | KO11_RS18505 | -
PROD3: Proline dehydrogenase (trans-4-Hydroxy-L-proline) | trans-4-hydroxy-L-proline + FAD ⇌ L-1-Pyrroline-3-hydroxy-5-carboxylate + FADH2 + H+ | cytosol | 1.5.99.8 | KO11_RS18505 | -
GSPMDA: Glutathionylspermidine amidase | Glutathionylspermidine + H2O → Reduced glutathione + Spermidine | cytosol | 3.5.1.78 | KO11_RS08110 | -
GSPMDS: Glutathionylspermidine synthetase | ATP + Reduced glutathione + Spermidine → ADP + Glutathionylspermidine + H+ + phosphate | cytosol | 6.3.1.8 | KO11_RS08110 | -
SPMDAT1: Spermidine acetyltransferase | Acetyl-CoA + Spermidine → N(1)-acetylspermidinium(2+) + CoA + H+ | cytosol | 2.3.1.57 | KO11_RS15585 | -
SPMDAT2: Spermidine acetyltransferase (N8) | Acetyl-CoA + Spermidine → CoA + H+ + N(8)-acetylspermidinium(2+) | cytosol | 2.3.1.57, 2.6.1.29 | KO11_RS15585 | -